C_symbiosum (DriesClose/Validation-PaRMMoSaHN): stearate biosynthesis I (animals and fungi)
Organism: an organism or community that the file does not name
47 reactions.

1. Butanoate:CoA ligase (AMP-forming) (rxn00873_c0), EC 6.2.1.3
   ATP + CoA + Butyrate -> PPi + H+ + AMP + Butyryl-CoA  (cytosol)
   KEGG R01176; MetaNetX MNXR106852

2. FACOAL140(ISO) (rxn05247_c0), EC 6.2.1.3
   ATP + CoA + fa1 -> PPi + AMP + fa1coa  (cytosol)

3. FACOAL150(anteiso) (rxn05248_c0), EC 6.2.1.3
   ATP + CoA + fa4 -> PPi + AMP + fa4coa  (cytosol)

4. FACOAL150(ISO) (rxn05249_c0), EC 6.2.1.3
   ATP + CoA + fa3 -> PPi + AMP + fa3coa  (cytosol)

5. FACOAL160(ISO) (rxn05250_c0), EC 6.2.1.3
   ATP + CoA + fa6 -> PPi + AMP + fa6coa  (cytosol)

6. FACOAL170(anteiso) (rxn05251_c0), EC 6.2.1.3
   ATP + CoA + fa12 -> PPi + AMP + fa12coa  (cytosol)

7. FACOAL170(ISO) (rxn05252_c0), EC 6.2.1.3
   ATP + CoA + fa11 -> PPi + AMP + fa11coa  (cytosol)

8. fatty-acid-CoA ligase (decanoate transport via vectoral Co-A coupling) (rxn08448_c0), EC 6.2.1.3
   ATP [cytosol] + CoA [cytosol] + H+ [extracellular space] + Decanoate [extracellular space] -> PPi [cytosol] + 2 H+ [cytosol] + AMP [cytosol] + Decanoyl-CoA [cytosol]

9. decanoyl-CoA hydrolase (rxn08439_c0), EC 3.1.2.2
   H2O + Decanoyl-CoA -> H+ + CoA + Decanoate  (cytosol)
   MetaNetX MNXR122908

10. fatty-acid--CoA ligase (decanoate), peroxisomal (rxn09453_c0), EC 6.2.1.3
   ATP + CoA + Decanoate -> PPi + H+ + AMP + Decanoyl-CoA  (cytosol)
   MetaNetX MNXR118203

11. fatty-acid-CoA ligase (dodecanoate transport via vectoral Co-A coupling) (rxn08449_c0), EC 6.2.1.3
   ATP [cytosol] + CoA [cytosol] + H+ [extracellular space] + ddca [extracellular space] -> PPi [cytosol] + 2 H+ [cytosol] + AMP [cytosol] + Lauroyl-CoA [cytosol]

12. lauroyl-CoA hydrolase (rxn08440_c0), EC 3.1.2.2
   H2O + Lauroyl-CoA -> H+ + CoA + ddca  (cytosol)
   MetaNetX MNXR122907

13. acyl-coenzyme A ligase (rxn09452_c0), EC 6.2.1.3
   ATP + CoA + ddca -> PPi + H+ + AMP + Lauroyl-CoA  (cytosol)
   MetaNetX MNXR120051

14. fatty-acid-CoA ligase (tetradecanoate transport via vectoral Co-A coupling) (rxn08450_c0), EC 6.2.1.3
   ATP [cytosol] + CoA [cytosol] + H+ [extracellular space] + Myristic acid [extracellular space] -> PPi [cytosol] + 2 H+ [cytosol] + AMP [cytosol] + Myristoyl-CoA [cytosol]

15. myristoyl-CoA hydrolase (rxn08441_c0), EC 3.1.2.2
   H2O + Myristoyl-CoA -> H+ + CoA + Myristic acid  (cytosol)
   MetaNetX MNXR122906

16. acyl-coenzyme A ligase (rxn05736_c0), EC 6.2.1.3
   ATP + CoA + Myristic acid -> PPi + H+ + AMP + Myristoyl-CoA  (cytosol)

17. fatty-acid-CoA ligase (tetradecenoate transport via vectoral Co-A coupling) (rxn08451_c0), EC 6.2.1.3
   ATP [cytosol] + CoA [cytosol] + H+ [extracellular space] + tetradecenoate [extracellular space] -> PPi [cytosol] + H+ [cytosol] + AMP [cytosol] + Tetradecenoyl-CoA [cytosol]

18. fatty-acid-CoA ligase (hexadecanoate transport via vectoral Co-A coupling) (rxn08452_c0), EC 6.2.1.3
   ATP [cytosol] + CoA [cytosol] + H+ [extracellular space] + Palmitate [extracellular space] -> PPi [cytosol] + 2 H+ [cytosol] + AMP [cytosol] + Palmitoyl-CoA [cytosol]

19. Palmitoyl-CoA hydrolase (rxn00943_c0), EC 3.1.2.2
   H2O + Palmitoyl-CoA -> H+ + CoA + Palmitate  (cytosol)
   KEGG R01274; MetaNetX MNXR99131

20. Palmitate:CoA ligase (AMP-forming) (rxn00947_c0), EC 6.2.1.3
   ATP + CoA + Palmitate -> PPi + H+ + AMP + Palmitoyl-CoA  (cytosol)
   KEGG R01280; MetaNetX MNXR99153

21. fatty-acid-CoA ligase (hexadecenoate transport via vectoral Co-A coupling) (rxn08453_c0), EC 6.2.1.3
   ATP [cytosol] + CoA [cytosol] + H+ [extracellular space] + hexadecenoate [extracellular space] -> PPi [cytosol] + H+ [cytosol] + AMP [cytosol] + Hexadecenoyl-CoA [cytosol]

22. fatty-acid-CoA ligase (octadecanoate transport via vectoral Co-A coupling) (rxn08454_c0), EC 6.2.1.3
   ATP [cytosol] + CoA [cytosol] + H+ [extracellular space] + ocdca [extracellular space] -> PPi [cytosol] + 2 H+ [cytosol] + AMP [cytosol] + strcoa [cytosol]

23. Stearoyl-CoA hydrolase (rxn08444_c0), EC 3.1.2.2
   H2O + strcoa -> H+ + CoA + ocdca  (cytosol)
   KEGG R08174; MetaNetX MNXR99133

24. acyl-coenzyme A ligase (rxn09449_c0), EC 6.2.1.3
   ATP + CoA + ocdca -> PPi + H+ + AMP + strcoa  (cytosol)
   MetaNetX MNXR99164

25. fatty-acid-CoA ligase (octadecenoate transport via vectoral Co-A coupling) (rxn08455_c0), EC 6.2.1.3
   ATP [cytosol] + CoA [cytosol] + H+ [extracellular space] + octadecenoate [extracellular space] -> PPi [cytosol] + H+ [cytosol] + AMP [cytosol] + Octadecenoyl-CoA [cytosol]

26. fatty-acid-CoA ligase (hexanoate transport via vectoral Co-A coupling) (rxn08456_c0), EC 6.2.1.3
   ATP [cytosol] + CoA [cytosol] + H+ [extracellular space] + Hexanoate [extracellular space] -> PPi [cytosol] + 2 H+ [cytosol] + AMP [cytosol] + Hexanoyl-CoA [cytosol]

27. fatty-acid-CoA ligase (octanoate transport via vectoral Co-A coupling) (rxn08457_c0), EC 6.2.1.3
   ATP [cytosol] + CoA [cytosol] + H+ [extracellular space] + octanoate [extracellular space] -> PPi [cytosol] + 2 H+ [cytosol] + AMP [cytosol] + Octanoyl-CoA [cytosol]

28. octanoyl-CoA ligase (rxn09444_c0), EC 6.2.1.3
   ATP + CoA + octanoate -> PPi + H+ + AMP + Octanoyl-CoA  (cytosol)
   MetaNetX MNXR99205

29. fatty-acid--CoA ligase (octadecynoate) (rxn09447_c0), EC 6.2.1.3
   ATP + CoA + octadecynoate -> PPi + AMP + Octadecynoyl-CoA  (cytosol)

30. fatty-acid--CoA ligase (Iso-C16:1) (rxn10019_c0), EC 6.2.1.3
   ATP + CoA + Fatty acid (Iso-C16:1) <-> PPi + H+ + AMP + Iso-C16:1 CoA  (cytosol)

31. fatty-acid--CoA ligase (anteiso-C17:1) (rxn10020_c0), EC 6.2.1.3
   ATP + CoA + Fatty acid (Anteiso-C17:1) <-> PPi + H+ + AMP + Anteiso-C17:1 CoA  (cytosol)

32. fatty-acid--CoA ligase (Iso-C17:1) (rxn10021_c0), EC 6.2.1.3
   ATP + CoA + Fatty acid (Iso-C17:1) <-> PPi + H+ + AMP + Iso-C17:1 CoA  (cytosol)

33. fatty-acid--CoA ligase (Iso-C14:0) (rxn10404_c0), EC 6.2.1.3
   ATP + CoA + fa1 -> PPi + AMP + Iso-C14:0 CoA  (cytosol)

34. fatty-acid--CoA ligase (anteiso-C15:0) (rxn10405_c0), EC 6.2.1.3
   ATP + CoA + fa4 -> PPi + AMP + Anteiso-C15:0 CoA  (cytosol)

35. fatty-acid--CoA ligase (Iso-C15:0) (rxn10406_c0), EC 6.2.1.3
   ATP + CoA + fa3 -> PPi + AMP + Iso-C15:0 CoA  (cytosol)

36. fatty-acid--CoA ligase (Iso-C16:0) (rxn10407_c0), EC 6.2.1.3
   ATP + CoA + fa6 -> PPi + AMP + Iso-C16:0 CoA  (cytosol)

37. fatty-acid--CoA ligase (Iso-C17:0) (rxn10409_c0), EC 6.2.1.3
   ATP + CoA + fa11 -> PPi + AMP + Iso-C17:0 CoA  (cytosol)

38. Icosanoyl-CoA hydrolase (rxn11710_c0), EC 3.1.2.2
   H2O + Icosanoyl-CoA -> 2 H+ + CoA + Arachidic acid  (cytosol)
   KEGG R08175; MetaNetX MNXR111749

39. Oleoyl-CoA hydrolase (rxn11711_c0), EC 3.1.2.2
   H2O + Oleoyl-CoA -> H+ + CoA + Oleate  (cytosol)
   KEGG R08176; MetaNetX MNXR111750

40. acyl coa transferase (c18:1(c9)) (rxn12282_c0), EC 6.2.1.3
   ATP + CoA + Oleate -> PPi + H+ + AMP + cis-octadec-9-enoyl-coa  (cytosol)
   MetaNetX MNXR122919

41. Linoleoyl-CoA hydrolase (rxn11712_c0), EC 3.1.2.2
   H2O + Linoleoyl-CoA -> 2 H+ + CoA + Linoleate  (cytosol)
   KEGG R08177; MetaNetX MNXR99136

42. rxn11713 (rxn11713_c0), EC 3.1.2.2
   H2O + alpha-Linolenoyl-CoA -> 2 H+ + CoA + Linolenate  (cytosol)
   KEGG R08178; MetaNetX MNXR99138

43. rxn11714 (rxn11714_c0), EC 3.1.2.2
   H2O + (5Z,8Z,11Z,14Z,17Z)-Icosapentaenoyl-CoA -> 2 H+ + CoA + Eicosapentaenoic acid  (cytosol)
   KEGG R08179; MetaNetX MNXR111751

44. rxn11715 (rxn11715_c0), EC 3.1.2.2
   H2O + (4Z,7Z,10Z,13Z,16Z,19Z)-Docosahexaenoyl-CoA -> 2 H+ + CoA + Docosahexaenoic acid  (cytosol)
   KEGG R08180; MetaNetX MNXR111752

45. rxn11716 (rxn11716_c0), EC 3.1.2.2
   H2O + gamma-Linolenoyl-CoA -> 2 H+ + CoA + Gamolenic acid  (cytosol)
   KEGG R08181; MetaNetX MNXR111753

46. rxn11717 (rxn11717_c0), EC 3.1.2.2
   H2O + 8,11,14-Icosatrienoyl-CoA -> 2 H+ + CoA + 8,11,14-Icosatrienoate  (cytosol)
   KEGG R08182; MetaNetX MNXR111754

47. rxn11718 (rxn11718_c0), EC 3.1.2.2
   H2O + Arachidonyl-CoA -> 2 H+ + CoA + Arachidonate  (cytosol)
   KEGG R08183; MetaNetX MNXR111755